Pathway: Nitrogen cycle - Microbacterium azadirachtae
KEGG pathway maza01310
Organism: Microbacterium azadirachtae (Prokaryotes > Bacteria > Actinomycetota > Microbacterium)
The steps and any description are KEGG's general ones. This genome's genes are matched to them by orthology.
Class: Pathway map

This map is essentially the same as map00910 Nitrogen metabolism, but an emphasis here is how chemical compounds are transformed as a biogeochemical cycle and how different microorganisms are involved in specific transformation processes represented by KEGG module M numbers. They include: nitrogen fixation of converting atmospheric nitrogen to ammonia by diazotrophs, such as Rhizobium and Klebsiella, nitrification or oxidation of ammonia to nitrite and nitrate by denitrifying bacteria, such as Nitrosospira, denitrification or reduction of nitrate ultimately to molecular nitrogen by denitrifying bacteria, such as Pseudomonas, dissimilatory nitrate reduction from nitrate to ammonia by many bacteria including Enterobacteria, and annamox or anaerobic ammonium oxidation for conversion of nitrite and ammonium ion directly to molecular nitrogen by certain Planctomycetota. In the nitrogen cycle, eukaryotes are involved only in the energy-consuming assimilatory nitrate reduction. More details of organism groups responsible for each transformation step can be viewed from Taxonomy mapping.

Assimilatory nitrate reduction, nitrate => ammonia (module M00531, partly present)
(1) Nitrate => Nitrite. Nitrite + Acceptor + H2O <=> Nitrate + Reduced acceptor (R00798, EC 1.7.99.-). Catalysed by assimilatory nitrate reductase electron transfer subunit: NFX31_17050; assimilatory nitrate reductase catalytic subunit: NFX31_17045.
(2) Nitrite => Ammonia. Ammonia + 3 NAD+ + 2 H2O <=> Nitrite + 3 NADH + 3 H+ (R00787, EC 1.7.1.15). Catalysed by nitrite reductase (NADH) large subunit: nirB (NFX31_17065); nitrite reductase (NADH) small subunit: nirD (NFX31_17070).
